Cardiolipin Biosynthesis CL(i-12:0/i-12:0/a-15:0/20:0) (SMP0376067)

Organism: Homo sapiens
Category: Metabolite Pathway / Metabolic

Summary
Cardiolipin (CL) is an important component of the inner mitochondrial membrane where it constitutes about 20% of the total lipid composition. It is essential for the optimal function of numerous enzymes that are involved in mitochondrial energy metabolism (Wikipedia). Cardiolipin biosynthesis occurs mainly in the mitochondria, but there also exists an alternative synthesis route for CDP-diacylglycerol that takes place in the endoplasmic reticulum. This second route may supplement this pathway. All membrane-localized enzymes are coloured dark green in the image. First, dihydroxyacetone phosphate (or glycerone phosphate) from glycolysis is used by the cytosolic enzyme glycerol-3-phosphate dehydrogenase [NAD(+)] to synthesize sn-glycerol 3-phosphate. Second, the mitochondrial outer membrane enzyme glycerol-3-phosphate acyltransferase esterifies an acyl-group to the sn-1 position of sn-glycerol 3-phosphate to form 1-acyl-sn-glycerol 3-phosphate (lysophosphatidic acid or LPA). Third, the enzyme 1-acyl-sn-glycerol-3-phosphate acyltransferase converts LPA into phosphatidic acid (PA or 1,2-diacyl-sn-glycerol 3-phosphate) by esterifying an acyl-group to the sn-2 position of the glycerol backbone. PA is then transferred to the inner mitochondrial membrane to continue cardiolipin synthesis. Fourth, magnesium-dependent phosphatidate cytidylyltransferase catalyzes the conversion of PA into CDP-diacylglycerol. Fifth, CDP-diacylglycerol--glycerol-3-phosphate 3-phosphatidyltransferase synthesizes phosphatidylglycerophosphate (PGP). Sixth, phosphatidylglycerophosphatase and protein-tyrosine phosphatase dephosphorylates PGP to form phosphatidylglycerol (PG). Last, cardiolipin synthase catalyzes the synthesis of cardiolipin by transferring a phosphatidyl group from a second CDP-diacylglycerol to PG. It requires a divalent metal cation cofactor.

Reactions among these elements
1. Dihydroxyacetone phosphate + NADH => Glycerol 3-phosphate + NAD; catalyst: Glycerol-3-phosphate dehydrogenase [NAD(+)], cytoplasmic (GPD1)
2. Isododecanoyl-CoA + Glycerol 3-phosphate => Coenzyme A + LysoPA(i-12:0/0:0); catalyst: Glycerol-3-phosphate acyltransferase (GPAM)
3. LysoPA(i-12:0/0:0) + Isododecanoyl-CoA => PA(i-12:0/i-12:0) + Coenzyme A; catalyst: 1-Acyl-sn-glycerol-3-phosphate acyltransferase epsilon (AGPAT5)
4. Cytidine triphosphate + PA(i-12:0/i-12:0) => Pyrophosphate + CDP-DG(i-12:0/i-12:0); catalyst: Phosphatidate cytidylyltransferase 2 (CDS2)
5. CDP-DG(i-12:0/i-12:0) + Glycerol 3-phosphate => PGP(i-12:0/i-12:0) + Cytidine monophosphate; catalyst: CDP-diacylglycerol--glycerol-3-phosphate 3-phosphatidyltransferase, mitochondrial (PGS1)

Proteins
Glycerol-3-phosphate dehydrogenase [NAD(+)], cytoplasmic (GPD1, P21695); 1-Acyl-sn-glycerol-3-phosphate acyltransferase epsilon (AGPAT5, Q9NUQ2); Phosphatidate cytidylyltransferase 2 (CDS2, O95674); CDP-diacylglycerol--glycerol-3-phosphate 3-phosphatidyltransferase, mitochondrial (PGS1, Q32NB8); Phosphatidylglycerophosphatase and protein-tyrosine phosphatase 1 (PTPMT1, Q8WUK0); Cardiolipin synthase (CRLS1, Q9UJA2); Glycerol-3-phosphate acyltransferase

Genes in the diagram
GPAM

Metabolites
CDP-DG(i-12:0/i-12:0); Coenzyme A; Cytidine monophosphate; Cytidine triphosphate; Dihydroxyacetone phosphate; Glycerol 3-phosphate; Hydrogen Ion; Isododecanoyl-CoA; LysoPA(i-12:0/0:0); NAD; NADH; PA(i-12:0/i-12:0); PG(16:0/16:0); PGP(i-12:0/i-12:0); Phosphate; Pyrophosphate; Water

References
PMID 16678169, PMID 21173190, PMID 22409430, PMID 16460752, PMID 24549054, PMID 7772607, PMID 14702039, PMID 17974005